Lipopolysaccharide biosynthesis in uncultured Bacteroides sp.
Subsystem of 162156.0 (lanl/friendlyNets), a genome-scale metabolic model of uncultured Bacteroides sp.. It holds 18 reactions and 18 genes.
The model file names no subsystems; reactions are grouped by the subsystem or pathway that their identifiers have in BiGG, VMH, KEGG or MetaCyc, so a group may be only a fragment of its pathway.

1. phosphoenolpyruvate:D-arabinose-5-phosphate C-(1-carboxyvinyl)transferase (phosphate-hydrolysing, 2-carboxy-2-oxoethyl-forming) (rxn02331_c0), EC 2.5.1.55, 4.1.2.16
   H2O + Phosphoenolpyruvate + D-Arabinose5-phosphate → 3-Deoxy-D-manno-octulosonate8-phosphate + Phosphate  (cytosol)
   Genes: SCJ62033.1

2. 3-Deoxy-D-manno-octulosonate-8-phosphate 8-phosphohydrolase (rxn02404_c0), EC 3.1.3.45
   H2O + 3-Deoxy-D-manno-octulosonate8-phosphate → KDO + Phosphate  (cytosol)
   Genes: SCK02194.1 or SCI85569.1

3. CTP:3-deoxy-D-manno-octulosonate cytidylyltransferase (rxn02405_c0), EC 2.7.7.38
   CTP + KDO → CMP-KDO + PPi + H+  (cytosol)
   Genes: SCJ88985.1

4. CMP-3-deoxy-D-manno-oct-2-ulosonate:(KDO)-lipid IVA 3-deoxy-D-manno-oct-2-ulosonate transferase (rxn03439_c0), EC 2.4.99.13
   KDO-lipid IV(A) + CMP-KDO ⇌ CMP + H+ + kdo2-lipid iva  (cytosol)
   Genes: SCJ57312.1

5. Endotoxin Synthesis (lauroyl transferase) (rxn06865_c0), EC 2.3.1.-, 2.3.1.241
   kdo2-lipid iva + Dodecanoyl-ACP → Lauroyl-KDO2-lipid IV(A) + ACP  (cytosol)
   Genes: SCJ79714.1

6. Endotoxin Synthesis (myristoyl transferase) (rxn06848_c0), EC 2.3.1.-
   Lauroyl-KDO2-lipid IV(A) + Myristoyl-ACP → kdo2-lipid a + ACP  (cytosol)

7. CMP-3-deoxy-D-manno-oct-2-ulosonate:lipid IVA 3-deoxy-D-manno-oct-2-ulosonate transferase (rxn03182_c0), EC 2.4.99.12
   CMP-KDO + Lipid IV(A) ⇌ CMP + H+ + KDO-lipid IV(A)  (cytosol)
   Genes: SCJ57312.1

8. (R)-3-Hydroxytetradecanoly-[acyl-carrier-protein]:UDP-N-acetyl-glucosamine 3-O-(3-hydroxytetradecanoyl)transferase (rxn06729_c0), EC 2.3.1.129
   UDP-N-acetylglucosamine + H+ + HMA → UDP-3-O-(beta-hydroxymyristoyl)-N-acetylglucosamine + ACP  (cytosol)
   Genes: SCJ32099.1 or SCJ31813.1 or SCI55041.1 or SCJ01143.1 or SCJ95687.1 or SCJ66616.1 or SCI17231.1

9. UDP-3-O-[(3R)-3-hydroxymyristoyl]-N-acetylglucosamine amidohydrolase (rxn03146_c0), EC 3.5.1.108
   UDP-3-O-(beta-hydroxymyristoyl)-N-acetylglucosamine + H2O ⇌ Acetate + UDP-3-O-(beta-hydroxymyristoyl)-D-glucosamine  (cytosol)
   Genes: SCJ95680.1

10. (3R)-3-hydroxymyristoyl-[acyl-carrier protein]:UDP-3-O-[(3R)-3-hydroxymyristoyl]-alpha-D-glucosamine N-acetyltransferase (rxn06723_c0), EC 2.3.1.191
   UDP-3-O-(beta-hydroxymyristoyl)-D-glucosamine + HMA → UDP-2,3-bis(3-hydroxytetradecanoyl)glucosamine + ACP  (cytosol)
   Genes: SCJ95675.1

11. UDP-2,3-bis(3-hydroxytetradecanoyl)glucosamine:2,3-bis-(3-hydroxytetradecanoyl)-alpha-D-glucosaminyl-1-phosphate 2,3-bis(3-hydroxytetradecanoyl)-glucosaminyltransferase (rxn03159_c0), EC 2.4.1.182
   UDP-2,3-bis(3-hydroxytetradecanoyl)glucosamine + Lipid X ⇌ UDP + Lipid A disaccharide  (cytosol)
   Genes: SCJ31103.1

12. ATP:2,3,2',3'-tetrakis(3-hydroxytetradecanoyl)-D-glucosaminyl-beta-D-1,6-glucosaminyl-alpha-phosphate 4-O'-phosphotransferase (rxn03181_c0), EC 2.7.1.130
   Lipid A disaccharide + ATP → Lipid IV(A) + ADP + H+  (cytosol)
   Genes: SCK02442.1

13. UDP-2,3-bis[(3R)-3-hydroxymyristoyl]-alpha-D-glucosamine 2,3-bis[(3R)-3-hydroxymyristoyl]-beta-D-glucosaminyl 1-phosphate phosphohydrolase (rxn03130_c0), EC 3.6.1.54
   H2O + UDP-2,3-bis(3-hydroxytetradecanoyl)glucosamine → 2 H+ + UMP + Lipid X  (cytosol)
   Genes: SCI43538.1

14. D-glycero-beta-D-manno-heptose-7-phosphate aldose-ketose-isomerase (rxn03917_c0), EC 5.3.1.28
   Sedoheptulose7-phosphate → D-Glycero-D-manno-heptose7-phosphate  (cytosol)

15. ATP:D-glycero-beta-D-manno-heptose 7-phosphate 1-phosphotransferase (rxn03918_c0), EC 2.7.1.167
   D-Glycero-D-manno-heptose7-phosphate + ATP → D-Glycero-D-manno-heptose1-7-bisphosphate + ADP + H+  (cytosol)

16. D-glycero-beta-D-manno-heptose 1,7-bisphosphate 7-phosphohydrolase (rxn03919_c0), EC 3.1.3.82
   H2O + D-Glycero-D-manno-heptose1-7-bisphosphate → D-Glycero-D-manno-heptose1-phosphate + Phosphate  (cytosol)

17. ATP:D-glycero-beta-D-manno-heptose 1-phosphate adenylyltransferase (rxn03916_c0), EC 2.7.7.70
   ATP + D-Glycero-D-manno-heptose1-phosphate → ADP-D-glycero-D-manno-heptose + PPi  (cytosol)

18. ADP-D-glycero-D-manno-heptose 6-epimerase (rxn03511_c0), EC 5.1.3.20
   ADP-D-glycero-D-manno-heptose → ADP-L-glycero-D-manno-heptose  (cytosol)

Genes: SCK02442.1, SCJ62033.1, SCK02194.1, SCI85569.1, SCJ31103.1, SCJ95675.1, SCJ95680.1, SCJ88985.1, SCJ79714.1, SCJ57312.1, SCJ32099.1, SCJ31813.1, SCI55041.1, SCJ01143.1, SCJ95687.1, SCJ66616.1, SCI17231.1, SCI43538.1